Glycine, serine and threonine metabolism in an organism or community that the file does not name
Subsystem of SRR9206453.asm1 (Gibbons-Lab/2021_microbiome_course_data), a genome-scale metabolic model of an organism or community that the file does not name. It holds 7 reactions and 9 genes.
The model file names no subsystems; reactions are grouped by the subsystem or pathway that their identifiers have in BiGG, VMH, KEGG or MetaCyc, so a group may be only a fragment of its pathway.

- Choline + NADP+ → Betaine aldehyde + H+ + NADPH in the cytosol. CHOLD3, encoded by k141_0_54 or k141_36_212.
- Betaine aldehyde + H2O + NAD+ → Glycine betaine + 2 H+ + NADH in the cytosol. Betaine-aldehyde dehydrogenase (EC 1.2.1.8), no gene assigned.
- Glycine + H+ + Lipoylprotein S2X → S Aminomethyldihydrolipoylprotein CH6NS2X + CO2 in the cytosol. Glycine-cleavage complex (EC 1.4.4.2), encoded by k141_43_342 or (k141_0_175 and k141_43_342) or (k141_43_342 and k141_43_403) or (k141_43_342 and k141_43_403 and k141_57_172).
- 2-Oxobutanoate + CoA + NAD+ → CO2 + NADH + Propanoyl-CoA in the cytosol. 2-Oxobutanoate dehydrogenase, cytosolic, encoded by k141_23_37 or k141_57_172.
- L-Serine → 2-aminoprop-2-enoate + H2O + H+ in the cytosol. SERDA, encoded by k141_0_126.
- 2-aminoprop-2-enoate + H2O + H+ → Ammonium + Pyruvate in the cytosol. APDH, no gene assigned.
- L-Serine ⇌ D-Serine in the cytosol. Serine racemase (EC 5.1.1.10, 5.1.1.18), encoded by k141_58_40.